699034.5.definedminimal (emmamglass/reconstructor): Pentose and glucuronate interconversions
Organism: an organism or community that the file does not name
8 reactions and 17 genes.
The model file names no subsystems; reactions are grouped by the subsystem or pathway that their identifiers have in BiGG, VMH, KEGG or MetaCyc, so a group may be only a fragment of its pathway.
Identifiers like cdc:CD196_0046 are KEGG genes, often of other species, which seem to stand in for this genome's matching genes.

reaction | equation | compartment | EC | gene rule | PMID
L-ribulose-5-phosphate 4-epimerase | L-ribulose-5-phosphate <-> D-Xylulose5-phosphate | cytosol | 5.1.3.4 | cdc:CD196_0046 or cdc:CD196_2133 | -
Xylulokinase | ATP + D-Lyxulose <-> ADP + H+ + D-Xylulose5-phosphate | cytosol | 2.7.1.17 | cdc:CD196_2852 | -
2-Dehydro-3-Deoxy-D-Pentonate Glycolaldehyde-Lyase (Pyruvate-Forming) | 2-Dehydro-3-deoxy-D-xylonate <-> Glycolaldehyde + Pyruvate | cytosol | 4.1.2.28 | lrs:PX52LOC_00995 or cdc:CD196_2789 | -
D-Altronate Hydro-Lyase (2-Dehydro-3-Deoxy-D-Gluconate-Forming) | D-Altronate -> H2O + 2-keto-3-deoxygluconate | cytosol | 4.2.1.7 | cdf:CD630_30020 or cdc:CD196_2721 or cdc:CD196_2792 or cdf:CD630_28710 | -
2,3-cis-polyol(DPN) dehydrogenase (C3-5) | Xylitol + NAD <-> D-Lyxulose + NADH + H+ | cytosol | 1.1.1.9 | cdc:CD196_2134 or cdc:CD196_0447 or cdc:CD196_2167 or cdc:CD196_2166 | -
D-xylose aldose-ketose-isomerase | alpha-D-Xylose <-> D-Lyxulose | cytosol | 5.3.1.5 | cdc:CD196_2851 | -
GALU | UTP + Glucose-1-phosphate <-> PPi + UDP-glucose | cytosol | 2.7.7.9 | cdf:CD630_34880 or cdf:CD630_27150 | -
2,5-dioxopentanoate:NADP+ 5-oxidoreductase | 2,5-Dioxopentanoate + H2O + NADP <-> NADPH + 2-Oxoglutarate + 2 H+ | cytosol | 1.2.1.26, 1.2.1.3 | cdc:CD196_2070 | -